One subsystem of blankName (saracardoso/Metabolic_Models), a genome-scale metabolic model of Homo sapiens: 62 reactions and 8 genes.

reaction | equation | compartment | EC | gene rule | PMID
MAR00154 | H2O + propanoyl-CoA → CoA + H+ + propanoate | cytosol | 3.1.2.2 | ACOT7 or ACOT2 or ACOT9 or BAAT or ACOT4 or ACOT1 or ACOT6 | 11013297, 11013297
MAR00189 | H2O + lauroyl-CoA → CoA + H+ + lauric acid | cytosol | 3.1.2.2 | ACOT7 or ACOT2 or BAAT or ACOT4 or ACOT1 or ACOT6 | - Closed in the default model.
MAR00193 | H2O + tridecanoyl-CoA → CoA + H+ + tridecylic acid | cytosol | 3.1.2.2 | ACOT7 or ACOT2 or BAAT or ACOT4 or ACOT1 or ACOT6 | - Closed in the default model.
MAR00197 | H2O + myristoyl-CoA → CoA + H+ + myristic acid | cytosol | 3.1.2.2 | ACOT7 or ACOT2 or BAAT or ACOT4 or ACOT1 or ACOT6 | - Closed in the default model.
MAR00201 | (9E)-tetradecenoyl-CoA + H2O → (9E)-tetradecenoic acid + CoA + H+ | cytosol | 3.1.2.2 | ACOT7 or ACOT2 or BAAT or ACOT4 or ACOT1 or ACOT6 | - Closed in the default model.
MAR00206 | (7Z)-tetradecenoyl-CoA + H2O → (7Z)-tetradecenoic acid + CoA + H+ | cytosol | 3.1.2.2 | ACOT7 or ACOT2 or BAAT or ACOT4 or ACOT1 or ACOT6 | - Closed in the default model.
MAR00210 | 5-tetradecenoyl-CoA + H2O → CoA + H+ + physeteric acid | cytosol | 3.1.2.2 | ACOT7 or ACOT2 or BAAT or ACOT4 or ACOT1 or ACOT6 | - Closed in the default model.
MAR00214 | H2O + pentadecanoyl-CoA → CoA + H+ + pentadecylic acid | cytosol | 3.1.2.2 | ACOT7 or ACOT2 or BAAT or ACOT4 or ACOT1 or ACOT6 | - Closed in the default model.
MAR00223 | H2O + palmitoyl-CoA → CoA + H+ + palmitate | cytosol | 3.1.2.2 | ACOT7 or ACOT2 or BAAT or ACOT4 or ACOT1 or ACOT6 | - Closed in the default model.
MAR00230 | H2O + palmitoleoyl-CoA → CoA + H+ + palmitolate | cytosol | 3.1.2.2 | ACOT7 or ACOT2 or BAAT or ACOT4 or ACOT1 or ACOT6 | - Closed in the default model.
MAR00234 | 7-hexadecenoyl-CoA + H2O → 7-palmitoleic acid + CoA + H+ | cytosol | 3.1.2.2 | ACOT7 or ACOT2 or BAAT or ACOT4 or ACOT1 or ACOT6 | - Closed in the default model.
MAR00238 | H2O + heptadecanoyl-CoA → CoA + H+ + margaric acid | cytosol | 3.1.2.2 | ACOT7 or ACOT2 or BAAT or ACOT4 or ACOT1 or ACOT6 | - Closed in the default model.
MAR00242 | (10Z)-heptadecenoyl-CoA + H2O → (10Z)-heptadecenoic acid + CoA + H+ | cytosol | 3.1.2.2 | ACOT7 or ACOT2 or BAAT or ACOT4 or ACOT1 or ACOT6 | - Closed in the default model.
MAR00246 | 9-heptadecenoyl-CoA + H2O → 9-heptadecylenic acid + CoA + H+ | cytosol | 3.1.2.2 | ACOT7 or ACOT2 or BAAT or ACOT4 or ACOT1 or ACOT6 | - Closed in the default model.
MAR00250 | H2O + stearoyl-CoA → CoA + H+ + stearate | cytosol | 3.1.2.2 | ACOT7 or ACOT2 or BAAT or ACOT4 or ACOT1 or ACOT6 | 10092594, 9153233, 16103133, 16940157, 16103133, 16940157, 10578051, 16103133, 16940157, 16103133, 16940157, 16103133, 16940157, 16940157 Closed in the default model.
MAR00256 | (13Z)-octadecenoyl-CoA + H2O → (13Z)-octadecenoic acid + CoA + H+ | cytosol | 3.1.2.2 | ACOT7 or ACOT2 or BAAT or ACOT4 or ACOT1 or ACOT6 | - Closed in the default model.
MAR00260 | cis-vaccenoyl-CoA + H2O → cis-vaccenic acid + CoA + H+ | cytosol | 3.1.2.2 | ACOT7 or ACOT2 or BAAT or ACOT4 or ACOT1 or ACOT6 | - Closed in the default model.
MAR00264 | H2O + oleoyl-CoA → CoA + H+ + oleate | cytosol | 3.1.2.2 | ACOT7 or ACOT2 or BAAT or ACOT4 or ACOT1 or ACOT6 | -
MAR00268 | (9E)-octadecenoyl-CoA + H2O → CoA + elaidate + H+ | cytosol | 3.1.2.2 | ACOT7 or ACOT2 or BAAT or ACOT4 or ACOT1 or ACOT6 | - Closed in the default model.
MAR00272 | (7Z)-octadecenoyl-CoA + H2O → (7Z)-octadecenoic acid + CoA + H+ | cytosol | 3.1.2.2 | ACOT7 or ACOT2 or BAAT or ACOT4 or ACOT1 or ACOT6 | - Closed in the default model.
MAR00276 | (6Z,9Z)-octadecadienoyl-CoA + H2O → (6Z,9Z)-octadecadienoic acid + CoA + H+ | cytosol | 3.1.2.2 | ACOT7 or ACOT2 or BAAT or ACOT4 or ACOT1 or ACOT6 | - Closed in the default model.
MAR00280 | H2O + nonadecanoyl-CoA → CoA + H+ + nonadecylic acid | cytosol | 3.1.2.2 | ACOT7 or ACOT2 or BAAT or ACOT4 or ACOT1 or ACOT6 | - Closed in the default model.
MAR00284 | eicosanoyl-CoA + H2O → CoA + eicosanoate + H+ | cytosol | 3.1.2.2 | ACOT7 or ACOT2 or BAAT or ACOT4 or ACOT1 or ACOT6 | 10092594, 9153233, 16103133, 16940157, 16103133, 16940157, 10578051, 16103133, 16940157, 16103133, 16940157, 16103133, 16940157, 16940157 Closed in the default model.
MAR00290 | (13Z)-eicosenoyl-CoA + H2O → (13Z)-eicosenoic acid + CoA + H+ | cytosol | 3.1.2.2 | ACOT7 or ACOT2 or BAAT or ACOT4 or ACOT1 or ACOT6 | - Closed in the default model.
MAR00294 | (11Z)-eicosenoyl-CoA + H2O → cis-gondoic acid + CoA + H+ | cytosol | 3.1.2.2 | ACOT7 or ACOT2 or BAAT or ACOT4 or ACOT1 or ACOT6 | - Closed in the default model.
MAR00298 | 9-eicosenoyl-CoA + H2O → 9-eicosenoic acid + CoA + H+ | cytosol | 3.1.2.2 | ACOT7 or ACOT2 or BAAT or ACOT4 or ACOT1 or ACOT6 | - Closed in the default model.
MAR00302 | (8Z,11Z)-eicosadienoyl-CoA + H2O → 8,11-eicosadienoic acid + CoA + H+ | cytosol | 3.1.2.2 | ACOT7 or ACOT2 or BAAT or ACOT4 or ACOT1 or ACOT6 | - Closed in the default model.
MAR00306 | (5Z,8Z,11Z)-eicosatrienoyl-CoA + H2O → CoA + H+ + mead acid | cytosol | 3.1.2.2 | ACOT7 or ACOT2 or BAAT or ACOT4 or ACOT1 or ACOT6 | - Closed in the default model.
MAR00310 | H2O + heneicosanoyl-CoA → CoA + H+ + henicosanoic acid | cytosol | 3.1.2.2 | ACOT7 or ACOT2 or BAAT or ACOT4 or ACOT1 or ACOT6 | - Closed in the default model.
MAR00314 | docosanoyl-CoA + H2O → behenic acid + CoA + H+ | cytosol | 3.1.2.2 | ACOT7 or ACOT2 or BAAT or ACOT4 or ACOT1 or ACOT6 | 10092594, 9153233, 16103133, 16940157, 16103133, 16940157, 10578051, 16103133, 16940157, 16103133, 16940157, 16103133, 16940157, 16940157 Closed in the default model.
MAR00320 | (13Z)-docosenoyl-CoA + H2O → cis-erucic acid + CoA + H+ | cytosol | 3.1.2.2 | ACOT7 or ACOT2 or BAAT or ACOT4 or ACOT1 or ACOT6 | - Closed in the default model.
MAR00324 | (11Z)-docosenoyl-CoA + H2O → cis-cetoleic acid + CoA + H+ | cytosol | 3.1.2.2 | ACOT7 or ACOT2 or BAAT or ACOT4 or ACOT1 or ACOT6 | - Closed in the default model.
MAR00328 | H2O + tricosanoyl-CoA → CoA + H+ + tricosanoic acid | cytosol | 3.1.2.2 | ACOT7 or ACOT2 or BAAT or ACOT4 or ACOT1 or ACOT6 | - Closed in the default model.
MAR00332 | H2O + tetracosanoyl-CoA → CoA + H+ + lignocerate | cytosol | 3.1.2.2 | ACOT7 or ACOT2 or BAAT or ACOT4 or ACOT1 or ACOT6 | 10092594, 9153233, 16103133, 16940157, 16103133, 16940157, 10578051, 16103133, 16940157, 16103133, 16940157, 16103133, 16940157, 16940157 Closed in the default model.
MAR00338 | (15Z)-tetracosenoyl-CoA + H2O → CoA + H+ + nervonic acid | cytosol | 3.1.2.2 | ACOT7 or ACOT2 or BAAT or ACOT4 or ACOT1 or ACOT6 | - Closed in the default model.
MAR00342 | H2O + hexacosanoyl-CoA → cerotic acid + CoA + H+ | cytosol | 3.1.2.2 | ACOT7 or ACOT2 or BAAT or ACOT4 or ACOT1 or ACOT6 | - Closed in the default model.
MAR00346 | H2O + hexacosenoyl-CoA → CoA + H+ + ximenic acid | cytosol | 3.1.2.2 | ACOT7 or ACOT2 or BAAT or ACOT4 or ACOT1 or ACOT6 | - Closed in the default model.
MAR00350 | H2O + linolenoyl-CoA → CoA + H+ + linolenate | cytosol | 3.1.2.2 | ACOT7 or ACOT2 or BAAT or ACOT4 or ACOT1 or ACOT6 | - Closed in the default model.
MAR00354 | (6Z,9Z,12Z,15Z)-octadecatetraenoyl-CoA + H2O → CoA + H+ + stearidonic acid | cytosol | 3.1.2.2 | ACOT7 or ACOT2 or BAAT or ACOT4 or ACOT1 or ACOT6 | - Closed in the default model.
MAR00358 | (8Z,11Z,14Z,17Z)-eicosatetraenoyl-CoA + H2O → CoA + H+ + omega-3-arachidonic acid | cytosol | 3.1.2.2 | ACOT7 or ACOT2 or BAAT or ACOT4 or ACOT1 or ACOT6 | - Closed in the default model.
MAR00362 | (5Z,8Z,11Z,14Z,17Z)-eicosapentaenoyl-CoA + H2O → CoA + EPA + H+ | cytosol | 3.1.2.2 | ACOT7 or ACOT2 or BAAT or ACOT4 or ACOT1 or ACOT6 | - Closed in the default model.
MAR00366 | (7Z,10Z,13Z,16Z,19Z)-docosapentaenoyl-CoA + H2O → CoA + DPA + H+ | cytosol | 3.1.2.2 | ACOT7 or ACOT2 or BAAT or ACOT4 or ACOT1 or ACOT6 | - Closed in the default model.
MAR00370 | (9Z,12Z,15Z,18Z,21Z)-tetracosapentaenoyl-CoA + H2O → (9Z,12Z,15Z,18Z,21Z)-TPA + CoA + H+ | cytosol | 3.1.2.2 | ACOT7 or ACOT2 or BAAT or ACOT4 or ACOT1 or ACOT6 | - Closed in the default model.
MAR00374 | (6Z,9Z,12Z,15Z,18Z,21Z)-tetracosahexaenoyl-CoA + H2O → (6Z,9Z,12Z,15Z,18Z,21Z)-THA + CoA + H+ | cytosol | 3.1.2.2 | ACOT7 or ACOT2 or BAAT or ACOT4 or ACOT1 or ACOT6 | - Closed in the default model.
MAR00378 | (4Z,7Z,10Z,13Z,16Z,19Z)-docosahexaenoyl-CoA + H2O → CoA + DHA + H+ | cytosol | 3.1.2.2 | ACOT7 or ACOT2 or BAAT or ACOT4 or ACOT1 or ACOT6 | - Closed in the default model.
MAR00382 | (11Z,14Z,17Z)-eicosatrienoyl-CoA + H2O → (11Z,14Z,17Z)-eicosatrienoic acid + CoA + H+ | cytosol | 3.1.2.2 | ACOT7 or ACOT2 or BAAT or ACOT4 or ACOT1 or ACOT6 | - Closed in the default model.
MAR00386 | 13,16,19-docosatrienoyl-CoA + H2O → 13,16,19-docosatrienoic acid + CoA + H+ | cytosol | 3.1.2.2 | ACOT7 or ACOT2 or BAAT or ACOT4 or ACOT1 or ACOT6 | - Closed in the default model.
MAR00390 | 10,13,16,19-docosatetraenoyl-CoA + H2O → 10,13,16,19-docosatetraenoic acid + CoA + H+ | cytosol | 3.1.2.2 | ACOT7 or ACOT2 or BAAT or ACOT4 or ACOT1 or ACOT6 | - Closed in the default model.
MAR00394 | 12,15,18,21-tetracosatetraenoyl-CoA + H2O → 12,15,18,21-tetracosatetraenoic acid + CoA + H+ | cytosol | 3.1.2.2 | ACOT7 or ACOT2 or BAAT or ACOT4 or ACOT1 or ACOT6 | - Closed in the default model.
MAR00398 | H2O + linoleoyl-CoA → CoA + H+ + linoleate | cytosol | 3.1.2.2 | ACOT7 or ACOT2 or BAAT or ACOT4 or ACOT1 or ACOT6 | - Closed in the default model.
MAR00402 | gamma-linolenoyl-CoA + H2O → CoA + gamma-linolenate + H+ | cytosol | 3.1.2.2 | ACOT7 or ACOT2 or BAAT or ACOT4 or ACOT1 or ACOT6 | - Closed in the default model.
MAR00406 | dihomo-gamma-linolenoyl-CoA + H2O → CoA + dihomo-gamma-linolenate + H+ | cytosol | 3.1.2.2 | ACOT7 or ACOT2 or BAAT or ACOT4 or ACOT1 or ACOT6 | - Closed in the default model.
MAR00410 | arachidonyl-CoA + H2O → arachidonate + CoA + H+ | cytosol | 3.1.2.2 | ACOT7 or ACOT2 or BAAT or ACOT4 or ACOT1 or ACOT6 | - Closed in the default model.
MAR00414 | (7Z,10Z,13Z,16Z)-docosatetraenoyl-CoA + H2O → adrenic acid + CoA + H+ | cytosol | 3.1.2.2 | ACOT7 or ACOT2 or BAAT or ACOT4 or ACOT1 or ACOT6 | - Closed in the default model.
MAR00418 | (9Z,12Z,15Z,18Z)-tetracosatetraenoyl-CoA + H2O → (9Z,12Z,15Z,18Z)-TTA + CoA + H+ | cytosol | 3.1.2.2 | ACOT7 or ACOT2 or BAAT or ACOT4 or ACOT1 or ACOT6 | - Closed in the default model.
MAR00422 | (6Z,9Z,12Z,15Z,18Z)-tetracosapentaenoyl-CoA + H2O → (6Z,9Z,12Z,15Z,18Z)-TPA + CoA + H+ | cytosol | 3.1.2.2 | ACOT7 or ACOT2 or BAAT or ACOT4 or ACOT1 or ACOT6 | - Closed in the default model.
MAR00426 | (4Z,7Z,10Z,13Z,16Z)-docosapentaenoyl-CoA + H2O → (4Z,7Z,10Z,13Z,16Z)-DPA + CoA + H+ | cytosol | 3.1.2.2 | ACOT7 or ACOT2 or BAAT or ACOT4 or ACOT1 or ACOT6 | - Closed in the default model.
MAR00430 | (11Z,14Z)-eicosadienoyl-CoA + H2O → (11Z,14Z)-eicosadienoic acid + CoA + H+ | cytosol | 3.1.2.2 | ACOT7 or ACOT2 or BAAT or ACOT4 or ACOT1 or ACOT6 | - Closed in the default model.
MAR00434 | (13Z,16Z)-docosadienoyl-CoA + H2O → (13Z,16Z)-docosadienoic acid + CoA + H+ | cytosol | 3.1.2.2 | ACOT7 or ACOT2 or BAAT or ACOT4 or ACOT1 or ACOT6 | - Closed in the default model.
MAR00438 | 10,13,16-docosatrienoyl-CoA + H2O → 10,13,16-docosatriynoic acid + CoA + H+ | cytosol | 3.1.2.2 | ACOT7 or ACOT2 or BAAT or ACOT4 or ACOT1 or ACOT6 | - Closed in the default model.
MAR03475 | acetyl-CoA + H2O → acetate + CoA + H+ | peroxisome | 3.1.2.27 | ACOT8 | 10092594, 16756494 Closed in the default model.
MAR03477 | formyl-CoA + H2O → CoA + formate + H+ | cytosol | - | - | 9166898

Subsystem: Acyl-CoA hydrolysis